# Microbial metabolism in diverse environments - Cellvibrio sp. PSBB023 (part 2 of 2)
KEGG pathway ceb01120
Organism: Cellvibrio sp. PSBB023 (Prokaryotes > Bacteria > other Gammaproteobacteria > Cellvibrio)
Genes are placed on KEGG's reference pathway by orthology. The organism may not use every step.

## Further reactions
  Precorrin 2 <=> Sirohydrochlorin. Precorrin 2 + NAD+ <=> Sirohydrochlorin + NADH + H+ (R03947, EC 1.3.1.76). Catalysed by uroporphyrin-III C-methyltransferase / precorrin-2 dehydrogenase / sirohydrochlorin ferrochelatase: B0D95_07735.
  3-Phospho-D-glycerate <=> 3-Phosphonooxypyruvate. 3-Phospho-D-glycerate + NAD+ <=> 3-Phosphonooxypyruvate + NADH + H+ (R01513, EC 1.1.1.95). Catalysed by D-3-phosphoglycerate dehydrogenase / 2-oxoglutarate reductase: B0D95_07900, B0D95_12860.
  Glycerone phosphate <=> Methylglyoxal. Glycerone phosphate <=> Methylglyoxal + Orthophosphate (R01016, EC 4.2.3.3). Catalysed by methylglyoxal synthase: B0D95_06410.
  D-Ribose 5-phosphate <=> 5-Phospho-alpha-D-ribose 1-diphosphate. ATP + D-Ribose 5-phosphate <=> AMP + 5-Phospho-alpha-D-ribose 1-diphosphate (R01049, EC 2.7.6.1). Catalysed by ribose-phosphate pyrophosphokinase: B0D95_18985.
  Glutaconyl-1-CoA <=> Crotonoyl-CoA. Glutaconyl-1-CoA <=> Crotonoyl-CoA + CO2 (R03028, EC 1.3.8.6, 7.2.4.5). Catalysed by carboxybiotin decarboxylase: B0D95_09145.
  L-Serine <=> O-Acetyl-L-serine. L-Serine + Acetyl-CoA <=> O-Acetyl-L-serine + CoA (R00586, EC 2.3.1.30). Catalysed by serine O-acetyltransferase: B0D95_05595, B0D95_12215, B0D95_17030.
  L-Serine <=> 5,10-Methylenetetrahydromethanopterin. L-Serine + 5,6,7,8-Tetrahydromethanopterin <=> 5,10-Methylenetetrahydromethanopterin + Glycine + H2O (R09099, EC 2.1.2.1). Catalysed by glycine hydroxymethyltransferase: glyA.
  2-Phospho-D-glycerate <=> 3-Phospho-D-glycerate (R01518, EC 5.4.2.12). Catalysed by 2,3-bisphosphoglycerate-independent phosphoglycerate mutase: B0D95_13255.
  alpha-D-Glucose 6-phosphate <=> beta-D-Fructose 6-phosphate (R02740, EC 5.3.1.9). Catalysed by glucose-6-phosphate isomerase: B0D95_01860.
  3-Fumarylpyruvate <=> Fumarate + Pyruvate. 3-Fumarylpyruvate + H2O <=> Fumarate + Pyruvate (R01085, EC 3.7.1.20). Catalysed by fumarylpyruvate hydrolase: B0D95_13570.
  4-Hydroxybenzoate <=> Phenol. 4-Hydroxybenzoate <=> Phenol + CO2 (R01238, EC 4.1.1.61). Catalysed by flavin prenyltransferase: B0D95_09795.
  4-Hydroxybenzoate <=> 4-Hydroxybenzoyl-CoA. 4-Hydroxybenzoyl-CoA + H2O <=> 4-Hydroxybenzoate + CoA (R01301, EC 3.1.2.23). Catalysed by 4-hydroxybenzoyl-CoA thioesterase: B0D95_01235.
  S-(Hydroxymethyl)glutathione <=> S-Formylglutathione. S-(Hydroxymethyl)glutathione + NAD+ <=> S-Formylglutathione + NADH + H+ (R06983, EC 1.1.1.284). Catalysed by S-(hydroxymethyl)glutathione dehydrogenase / alcohol dehydrogenase: B0D95_16495.
  S-Formylglutathione <=> Formate. S-Formylglutathione + H2O <=> Formate + Glutathione (R00527, EC 3.1.2.12). Catalysed by S-formylglutathione hydrolase: B0D95_16490.
  D-Gluconic acid <=> 6-Phospho-D-gluconate. ATP + D-Gluconic acid <=> ADP + 6-Phospho-D-gluconate (R01737, EC 2.7.1.12). Catalysed by gluconokinase: B0D95_11180.
  L-Aspartate 4-semialdehyde <=> (2S,4S)-4-Hydroxy-2,3,4,5-tetrahydrodipicolinate. L-Aspartate 4-semialdehyde + Pyruvate <=> (2S,4S)-4-Hydroxy-2,3,4,5-tetrahydrodipicolinate + H2O (R10147, EC 4.3.3.7). Catalysed by 4-hydroxy-tetrahydrodipicolinate synthase: B0D95_00945, B0D95_09095.
  3-Hydroxypimeloyl-CoA <=> 3-Oxopimeloyl-CoA. 3-Hydroxypimeloyl-CoA + NAD+ <=> 3-Oxopimeloyl-CoA + NADH + H+ (R05305, EC 1.1.1.35). Catalysed by 3-hydroxyacyl-CoA dehydrogenase / enoyl-CoA hydratase / 3-hydroxybutyryl-CoA epimerase / enoyl-CoA isomerase: B0D95_03980.
  3-Oxopimeloyl-CoA <=> Glutaryl-CoA. 3-Oxopimeloyl-CoA + CoA <=> Glutaryl-CoA + Acetyl-CoA (R05586, EC 2.3.1.16). Catalysed by acetyl-CoA acyltransferase: B0D95_03985.
  Xanthine <=> Urate. Xanthine + NAD+ + H2O <=> Urate + NADH + H+ (R02103, EC 1.17.1.4). Catalysed by xanthine dehydrogenase small subunit: B0D95_17160; xanthine dehydrogenase large subunit: B0D95_17165.
  5-Hydroxyisourate <=> 5-Hydroxy-2-oxo-4-ureido-2,5-dihydro-1H-imidazole-5-carboxylate. 5-Hydroxyisourate + H2O <=> 5-Hydroxy-2-oxo-4-ureido-2,5-dihydro-1H-imidazole-5-carboxylate (R06601, EC 3.5.2.17). Catalysed by 5-hydroxyisourate hydrolase: B0D95_17180.
  5-Hydroxy-2-oxo-4-ureido-2,5-dihydro-1H-imidazole-5-carboxylate <=> (S)-Allantoin. 5-Hydroxy-2-oxo-4-ureido-2,5-dihydro-1H-imidazole-5-carboxylate <=> (S)-Allantoin + CO2 (R06604, EC 4.1.1.97). Catalysed by 2-oxo-4-hydroxy-4-carboxy-5-ureidoimidazoline decarboxylase: B0D95_17175.
  (S)-Allantoin <=> Allantoate. (S)-Allantoin + H2O <=> Allantoate (R02425, EC 3.5.2.5). Catalysed by allantoinase: B0D95_17225.
  Ammonia <=> L-Glutamine. ATP + L-Glutamate + Ammonia <=> ADP + Orthophosphate + L-Glutamine (R00253, EC 6.3.1.2). Catalysed by glutamine synthetase: B0D95_13330.
  Allantoate <=> (S)-Ureidoglycine. Allantoate + H2O <=> (S)-Ureidoglycine + Ammonia + CO2 (R02423, EC 3.5.3.9). Catalysed by allantoate deiminase: B0D95_17300.
  Acrylic acid <=> Acrylamide. Acrylic acid + Ammonia <=> Acrylamide + H2O (R05551, EC 3.5.1.4). Catalysed by amidase: B0D95_17275.
  3'-Phosphoadenylyl sulfate <=> Adenylyl sulfate. 3'-Phosphoadenylyl sulfate + H2O <=> Adenylyl sulfate + Orthophosphate (R00508, EC 3.1.3.7). Catalysed by 3'(2'), 5'-bisphosphate nucleotidase: B0D95_12695.
  O-Succinyl-L-homoserine + Hydrogen sulfide <=> L-Homocysteine + Succinate (R01288, EC 2.5.1.-). Catalysed by O-succinylhomoserine sulfhydrylase: B0D95_06425.
  Thiosulfate <=> Sulfite. Thiosulfate + Cyanide ion <=> Sulfite + Thiocyanate (R01931, EC 2.8.1.1). Catalysed by thiosulfate/3-mercaptopyruvate sulfurtransferase: B0D95_00575, B0D95_05750, B0D95_18890; thiosulfate sulfurtransferase: B0D95_01740.
  D-Glucose 1-phosphate <=> UDP-glucose. UTP + D-Glucose 1-phosphate <=> Diphosphate + UDP-glucose (R00289, EC 2.7.7.9). Catalysed by UTP--glucose-1-phosphate uridylyltransferase: B0D95_04260.
  UDP-glucose <=> UDP-glucuronate. UDP-glucose + H2O + 2 NAD+ <=> UDP-glucuronate + 2 NADH + 2 H+ (R00286, EC 1.1.1.22). Catalysed by UDPglucose 6-dehydrogenase: B0D95_15770.
  O-Phospho-L-serine <=> L-Serine. O-Phospho-L-serine + H2O <=> L-Serine + Orthophosphate (R00582, EC 3.1.3.3). Catalysed by phosphoserine phosphatase: B0D95_09750; phosphoserine / homoserine phosphotransferase: B0D95_05160.
  (R)-Lactate <=> Pyruvate. (R)-Lactate + NAD+ <=> Pyruvate + NADH + H+ (R00704, EC 1.1.1.28). Catalysed by D-lactate dehydrogenase: B0D95_02905.
  Ethanol <=> Acetaldehyde. Ethanol + NAD+ <=> Acetaldehyde + NADH + H+ (R00754, EC 1.1.1.1). Catalysed by S-(hydroxymethyl)glutathione dehydrogenase / alcohol dehydrogenase: B0D95_16495.
  D-Fructose 1-phosphate <=> Glycerone phosphate. D-Fructose 1-phosphate <=> Glycerone phosphate + D-Glyceraldehyde (R02568, EC 4.1.2.13). Catalysed by fructose-bisphosphate aldolase, class II: B0D95_02145, B0D95_13080.
  alpha-D-Glucose <=> beta-D-Glucose (R01602, EC 5.1.3.3). Catalysed by aldose 1-epimerase: B0D95_20050.
  D-Glucono-1,5-lactone <=> D-Gluconic acid. D-Glucono-1,5-lactone + H2O <=> D-Gluconic acid (R01519, EC 3.1.1.17). Catalysed by gluconolactonase: B0D95_04640, B0D95_16740.
  beta-D-Glucose <=> beta-D-Glucose 6-phosphate. ATP + beta-D-Glucose <=> ADP + beta-D-Glucose 6-phosphate (R01600, EC 2.7.1.2). Catalysed by glucokinase: B0D95_03570.
  alpha-D-Glucose <=> alpha-D-Glucose 6-phosphate. ATP + alpha-D-Glucose <=> ADP + alpha-D-Glucose 6-phosphate (R01786, EC 2.7.1.2). Catalysed by glucokinase: B0D95_03570.
  D-Glucose 1-phosphate <=> alpha-D-Glucose 6-phosphate (R00959, EC 5.4.2.2). Catalysed by phosphoglucomutase: B0D95_05010; phosphomannomutase / phosphoglucomutase: B0D95_15375.
  Butanoyl-CoA <=> Crotonoyl-CoA. Butanoyl-CoA + NAD+ <=> Crotonoyl-CoA + NADH + H+ (R01171, EC 1.3.1.44). Catalysed by enoyl-[acyl-carrier protein] reductase / trans-2-enoyl-CoA reductase (NAD+): B0D95_07680.
  D-Glucuronate <=> D-Fructuronate (R01482, EC 5.3.1.12). Catalysed by glucuronate isomerase: B0D95_09210.
  Pyridoxamine <=> Pyridoxal. Pyridoxamine + H2O + Oxygen <=> Pyridoxal + Ammonia + Hydrogen peroxide (R01710, EC 1.4.3.5). Catalysed by pyridoxamine 5'-phosphate oxidase: B0D95_01820.
  Pyridoxine <=> Pyridoxal. Pyridoxine + Oxygen <=> Pyridoxal + Hydrogen peroxide (R01711, EC 1.4.3.5). Catalysed by pyridoxamine 5'-phosphate oxidase: B0D95_01820.
  L-Homoserine <=> O-Phospho-L-homoserine. ATP + L-Homoserine <=> ADP + O-Phospho-L-homoserine (R01771, EC 2.7.1.39). Catalysed by phosphoserine / homoserine phosphotransferase: B0D95_05160.
  O-Phospho-L-homoserine <=> L-Threonine. O-Phospho-L-homoserine + H2O <=> L-Threonine + Orthophosphate (R01466, EC 4.2.3.1). Catalysed by threonine synthase: B0D95_07405.
  L-Homoserine <=> L-Aspartate 4-semialdehyde. L-Homoserine + NAD+ <=> L-Aspartate 4-semialdehyde + NADH + H+ (R01773, EC 1.1.1.3). Catalysed by homoserine dehydrogenase: B0D95_07410.
  L-Homoserine <=> L-Aspartate 4-semialdehyde. L-Homoserine + NADP+ <=> L-Aspartate 4-semialdehyde + NADPH + H+ (R01775, EC 1.1.1.3). Catalysed by homoserine dehydrogenase: B0D95_07410.
  L-Homoserine <=> O-Succinyl-L-homoserine. Succinyl-CoA + L-Homoserine <=> CoA + O-Succinyl-L-homoserine (R01777, EC 2.3.1.46). Catalysed by homoserine O-acetyltransferase/O-succinyltransferase: B0D95_15315.
  Pectin <=> Pectate. Pectin + n H2O <=> n Methanol + Pectate (R02362, EC 3.1.1.11). Catalysed by pectinesterase: B0D95_05110, B0D95_10050, B0D95_13065.
  Pectate <=> 4-(4-Deoxy-alpha-D-gluc-4-enuronosyl)-D-galacturonate. Pectate <=> 4-(4-Deoxy-alpha-D-gluc-4-enuronosyl)-D-galacturonate + Pectate (R02361, EC 4.2.2.2). Catalysed by pectate lyase: B0D95_14070, B0D95_15030, B0D95_15040, B0D95_15055, B0D95_15120.
  D-Mannonate <=> D-Fructuronate. D-Mannonate + NAD+ <=> D-Fructuronate + NADH + H+ (R02454, EC 1.1.1.57). Catalysed by fructuronate reductase: B0D95_13060.
  epsilon-Caprolactone <=> 6-Hydroxyhexanoic acid. epsilon-Caprolactone + H2O <=> 6-Hydroxyhexanoic acid (R03751, EC 3.1.1.17). Catalysed by gluconolactonase: B0D95_04640, B0D95_16740.
  N-Succinyl-LL-2,6-diaminoheptanedioate <=> LL-2,6-Diaminoheptanedioate. N-Succinyl-LL-2,6-diaminoheptanedioate + H2O <=> Succinate + LL-2,6-Diaminoheptanedioate (R02734, EC 3.5.1.18). Catalysed by succinyl-diaminopimelate desuccinylase: B0D95_01570.
  LL-2,6-Diaminoheptanedioate <=> meso-2,6-Diaminoheptanedioate (R02735, EC 5.1.1.7). Catalysed by diaminopimelate epimerase: B0D95_12445.
  meso-2,6-Diaminoheptanedioate <=> L-Lysine. meso-2,6-Diaminoheptanedioate <=> L-Lysine + CO2 (R00451, EC 4.1.1.20). Catalysed by diaminopimelate decarboxylase: B0D95_12450.
  L-Fuculose 1-phosphate <=> (S)-Lactaldehyde + Glycerone phosphate. L-Fuculose 1-phosphate <=> Glycerone phosphate + (S)-Lactaldehyde (R02262, EC 4.1.2.17). Catalysed by L-fuculose-phosphate aldolase: B0D95_09090.
  3-Hydroxy-3-(4-methylpent-3-en-1-yl)glutaryl-CoA <=> 7-Methyl-3-oxo-6-octenoyl-CoA. 3-Hydroxy-3-(4-methylpent-3-en-1-yl)glutaryl-CoA <=> 7-Methyl-3-oxo-6-octenoyl-CoA + Acetate (R08090, EC 4.1.3.4). Catalysed by hydroxymethylglutaryl-CoA lyase: B0D95_09810.
  7-Methyl-3-oxo-6-octenoyl-CoA <=> 5-Methylhex-4-enoyl-CoA + Acetyl-CoA. 7-Methyl-3-oxo-6-octenoyl-CoA + CoA <=> 5-Methylhex-4-enoyl-CoA + Acetyl-CoA (R08091, EC 2.3.1.16). Catalysed by acetyl-CoA acyltransferase: B0D95_03985.
  (2E)-5-Methylhexa-2,4-dienoyl-CoA <=> 3-Hydroxy-5-methylhex-4-enoyl-CoA. (2E)-5-Methylhexa-2,4-dienoyl-CoA + H2O <=> 3-Hydroxy-5-methylhex-4-enoyl-CoA (R08093, EC 4.2.1.17). Catalysed by 3-hydroxyacyl-CoA dehydrogenase / enoyl-CoA hydratase / 3-hydroxybutyryl-CoA epimerase / enoyl-CoA isomerase: B0D95_03980.
  3-Hydroxy-5-methylhex-4-enoyl-CoA <=> 5-Methyl-3-oxo-4-hexenoyl-CoA. 3-Hydroxy-5-methylhex-4-enoyl-CoA + NAD+ <=> 5-Methyl-3-oxo-4-hexenoyl-CoA + NADH + H+ (R08094, EC 1.1.1.35). Catalysed by 3-hydroxyacyl-CoA dehydrogenase / enoyl-CoA hydratase / 3-hydroxybutyryl-CoA epimerase / enoyl-CoA isomerase: B0D95_03980.
  5-Methyl-3-oxo-4-hexenoyl-CoA <=> 3-Methylcrotonyl-CoA. 5-Methyl-3-oxo-4-hexenoyl-CoA + CoA <=> 3-Methylcrotonyl-CoA + Acetyl-CoA (R08095, EC 2.3.1.16). Catalysed by acetyl-CoA acyltransferase: B0D95_03985.
  O-Phospho-L-serine <=> 3-Phosphonooxypyruvate. O-Phospho-L-serine + 2-Oxoglutarate <=> 3-Phosphonooxypyruvate + L-Glutamate (R04173, EC 2.6.1.52). Catalysed by phosphoserine aminotransferase: B0D95_07905.
  2,3,4,5-Tetrahydrodipicolinate <=> (2S,4S)-4-Hydroxy-2,3,4,5-tetrahydrodipicolinate. 2,3,4,5-Tetrahydrodipicolinate + NAD+ + H2O <=> (2S,4S)-4-Hydroxy-2,3,4,5-tetrahydrodipicolinate + NADH + H+ (R04198, EC 1.17.1.8). Catalysed by 4-hydroxy-tetrahydrodipicolinate reductase: B0D95_08860.
  2,3,4,5-Tetrahydrodipicolinate <=> (2S,4S)-4-Hydroxy-2,3,4,5-tetrahydrodipicolinate. 2,3,4,5-Tetrahydrodipicolinate + NADP+ + H2O <=> (2S,4S)-4-Hydroxy-2,3,4,5-tetrahydrodipicolinate + NADPH + H+ (R04199, EC 1.17.1.8). Catalysed by 4-hydroxy-tetrahydrodipicolinate reductase: B0D95_08860.
  Protoanemonin <=> cis-Acetylacrylate. Protoanemonin + H2O <=> cis-Acetylacrylate (R05510, EC 3.1.1.45). Catalysed by carboxymethylenebutenolidase: B0D95_05150.
  2,3,4,5-Tetrahydrodipicolinate <=> N-Succinyl-2-L-amino-6-oxoheptanedioate. Succinyl-CoA + 2,3,4,5-Tetrahydrodipicolinate + H2O <=> CoA + N-Succinyl-2-L-amino-6-oxoheptanedioate (R04365, EC 2.3.1.117). Catalysed by 2,3,4,5-tetrahydropyridine-2,6-dicarboxylate N-succinyltransferase: B0D95_01605.
  N-Succinyl-LL-2,6-diaminoheptanedioate <=> N-Succinyl-2-L-amino-6-oxoheptanedioate. N-Succinyl-LL-2,6-diaminoheptanedioate + 2-Oxoglutarate <=> N-Succinyl-2-L-amino-6-oxoheptanedioate + L-Glutamate (R04475, EC 2.6.1.17). Catalysed by acetylornithine/N-succinyldiaminopimelate aminotransferase: B0D95_00845; N-succinyldiaminopimelate aminotransferase: B0D95_01620.
  cis-4-Carboxymethylenebut-2-en-4-olide <=> 2-Maleylacetate. cis-4-Carboxymethylenebut-2-en-4-olide + H2O <=> 2-Maleylacetate (R03893, EC 3.1.1.45). Catalysed by carboxymethylenebutenolidase: B0D95_05150.
  trans-3-Chloro-2-propene-1-ol <=> trans-3-Chloroallyl aldehyde. trans-3-Chloro-2-propene-1-ol + NAD+ <=> trans-3-Chloroallyl aldehyde + NADH + H+ (R05233, EC 1.1.1.1). Catalysed by S-(hydroxymethyl)glutathione dehydrogenase / alcohol dehydrogenase: B0D95_16495.
  cis-3-Chloro-2-propene-1-ol <=> cis-3-Chloroallyl aldehyde. cis-3-Chloro-2-propene-1-ol + NAD+ <=> cis-3-Chloroallyl aldehyde + NADH + H+ (R05234, EC 1.1.1.1). Catalysed by S-(hydroxymethyl)glutathione dehydrogenase / alcohol dehydrogenase: B0D95_16495.
  Benzoylacetyl-CoA <=> Benzoyl-CoA. Benzoylacetyl-CoA + CoA <=> Benzoyl-CoA + Acetyl-CoA (R05506, EC 2.3.1.16). Catalysed by acetyl-CoA acyltransferase: B0D95_03985.
  cis-2-Chloro-4-carboxymethylenebut-2-en-1,4-olide <=> 2-Chloromaleylacetate. cis-2-Chloro-4-carboxymethylenebut-2-en-1,4-olide + H2O <=> 2-Chloromaleylacetate (R05511, EC 3.1.1.45). Catalysed by carboxymethylenebutenolidase: B0D95_05150.
  trans-4-Carboxymethylenebut-2-en-4-olide <=> 2-Maleylacetate. trans-4-Carboxymethylenebut-2-en-4-olide + H2O <=> 2-Maleylacetate (R06838, EC 3.1.1.45). Catalysed by carboxymethylenebutenolidase: B0D95_05150.
  Urea-1-carboxylate <=> CO2. Urea-1-carboxylate + H2O <=> 2 CO2 + 2 Ammonia (R00005, EC 3.5.1.54). Catalysed by allophanate hydrolase: B0D95_00675.
  D-Mannonate <=> 2-Dehydro-3-deoxy-D-gluconate. D-Mannonate <=> 2-Dehydro-3-deoxy-D-gluconate + H2O (R05606, EC 4.2.1.8). Catalysed by mannonate dehydratase: B0D95_01635; mannonate dehydratase: B0D95_11345.
  2,5-Dichloro-carboxymethylenebut-2-en-4-olide <=> 2,5-Dichloro-4-oxohex-2-enedioate. 2,5-Dichloro-carboxymethylenebut-2-en-4-olide + H2O <=> 2,5-Dichloro-4-oxohex-2-enedioate (R06835, EC 3.1.1.45). Catalysed by carboxymethylenebutenolidase: B0D95_05150.
  1-Hydroxymethylnaphthalene <=> 1-Naphthaldehyde. 1-Hydroxymethylnaphthalene + NAD+ <=> 1-Naphthaldehyde + NADH + H+ (R06917, EC 1.1.1.1). Catalysed by S-(hydroxymethyl)glutathione dehydrogenase / alcohol dehydrogenase: B0D95_16495.
  (2-Naphthyl)methanol <=> 2-Naphthaldehyde. (2-Naphthyl)methanol + NAD+ <=> 2-Naphthaldehyde + NADH + H+ (R06927, EC 1.1.1.1). Catalysed by S-(hydroxymethyl)glutathione dehydrogenase / alcohol dehydrogenase: B0D95_16495.
  2-Phenylacetamide <=> Phenylacetic acid. 2-Phenylacetamide + H2O <=> Phenylacetic acid + Ammonia (R02540, EC 3.5.1.4). Catalysed by amidase: B0D95_17275.
  Benzamide <=> Benzoate. Benzamide + H2O <=> Benzoate + Ammonia (R05590, EC 3.5.1.4). Catalysed by amidase: B0D95_17275.
  Trinitrotoluene <=> 4-Hydroxylamino-2,6-dinitrotoluene. Trinitrotoluene + 2 NADPH + 2 H+ <=> 4-Hydroxylamino-2,6-dinitrotoluene + 2 NADP+ + H2O (R08014, EC 1.-.-.-). Catalysed by N-ethylmaleimide reductase: B0D95_17575.
  Trinitrotoluene <=> 4-Hydroxylamino-2,6-dinitrotoluene. Trinitrotoluene + 2 NADH + 2 H+ <=> 4-Hydroxylamino-2,6-dinitrotoluene + 2 NAD+ + H2O (R08017, EC 1.-.-.-). Catalysed by N-ethylmaleimide reductase: B0D95_17575.
  Trinitrotoluene <=> 2-Hydroxylamino-4,6-dinitrotoluene. Trinitrotoluene + 2 NADH + 2 H+ <=> 2-Hydroxylamino-4,6-dinitrotoluene + 2 NAD+ + H2O (R08042, EC 1.-.-.-). Catalysed by N-ethylmaleimide reductase: B0D95_17575.
  5-Fluoromuconolactone <=> 2-Maleylacetate. 5-Fluoromuconolactone + H2O <=> 2-Maleylacetate + Hydrofluoric acid (R08120, EC 3.1.1.45). Catalysed by carboxymethylenebutenolidase: B0D95_05150.
  4-Fluoromuconolactone <=> 2-Maleylacetate. 4-Fluoromuconolactone + H2O <=> 2-Maleylacetate + Hydrofluoric acid (R08121, EC 3.1.1.45). Catalysed by carboxymethylenebutenolidase: B0D95_05150.
  L-Fucose <=> L-Fucono-1,5-lactone. L-Fucose + NAD+ <=> L-Fucono-1,5-lactone + NADH + H+ (R08926, EC 1.1.1.122). Catalysed by D-threo-aldose 1-dehydrogenase: B0D95_10320.
  L-Fucono-1,5-lactone <=> L-Fuconate. L-Fucono-1,5-lactone + H2O <=> L-Fuconate (R10689, EC 3.1.1.120). Catalysed by L-fucono-1,5-lactonase: B0D95_10330.
  2,3,5-Trichlorodienelactone <=> 2,3,5-Trichloromaleylacetate. 2,3,5-Trichlorodienelactone + H2O <=> 2,3,5-Trichloromaleylacetate (R09136, EC 3.1.1.45). Catalysed by carboxymethylenebutenolidase: B0D95_05150.
  3-Chloro-2-methyldienelactone <=> 3-Chloro-2-methylmaleylacetate. 3-Chloro-2-methyldienelactone + H2O <=> 3-Chloro-2-methylmaleylacetate (R09220, EC 3.1.1.45). Catalysed by carboxymethylenebutenolidase: B0D95_05150.
  2-Chloro-5-methyl-cis-dienelactone <=> 2-Chloro-5-methylmaleylacetate. 2-Chloro-5-methyl-cis-dienelactone + H2O <=> 2-Chloro-5-methylmaleylacetate (R09222, EC 3.1.1.45). Catalysed by carboxymethylenebutenolidase: B0D95_05150.
  Methanesulfonic acid <=> Sulfite. Methanesulfonic acid + Reduced FMN + Oxygen <=> FMN + Sulfite + H2O + Formaldehyde (R10206, EC 1.14.14.34, 1.14.14.5). Catalysed by FMN reductase: B0D95_05745; alkanesulfonate monooxygenase: B0D95_05710, B0D95_05715.
  Oxamate <=> Ammonia + Oxalate. Oxamate + H2O <=> Oxalate + Ammonia (R11617, EC 3.5.1.126). Catalysed by oxamate amidohydrolase: B0D95_17280.
  3,24-Dioxocholest-4-en-26-oyl-CoA <=> 3-Oxochol-4-en-24-oyl-CoA. 3,24-Dioxocholest-4-en-26-oyl-CoA + CoA <=> 3-Oxochol-4-en-24-oyl-CoA + Propanoyl-CoA (R13467, EC 2.3.1.16). Catalysed by acetyl-CoA acyltransferase: B0D95_03985.
  3,22-Dioxochol-4-en-24-oyl-CoA <=> 3-Oxopregnene-20-carboxyl-CoA. 3,22-Dioxochol-4-en-24-oyl-CoA + CoA <=> 3-Oxopregnene-20-carboxyl-CoA + Acetyl-CoA (R13471, EC 2.3.1.16). Catalysed by acetyl-CoA acyltransferase: B0D95_03985.
  3-[(3aS,4S,5R,7aS)-5-Hydroxy-7a-methyl-1-oxooctahydro-1H-inden-4-yl]-3-oxopropanoyl-CoA <=> (3aS,4S,5R,7aS)-5-Hydroxy-7a-methyl-1-oxooctahydro-1H-indene-4-carboxyl-CoA + Acetyl-CoA. 3-[(3aS,4S,5R,7aS)-5-Hydroxy-7a-methyl-1-oxooctahydro-1H-inden-4-yl]-3-oxopropanoyl-CoA + CoA <=> (3aS,4S,5R,7aS)-5-Hydroxy-7a-methyl-1-oxooctahydro-1H-indene-4-carboxyl-CoA + Acetyl-CoA (R13479, EC 2.3.1.16). Catalysed by acetyl-CoA acyltransferase: B0D95_03985.
  9-Carboxy-6-methyl-3,7-dioxononanoyl-CoA <=> 7-Carboxy-4-methyl-5-oxoheptanoyl-CoA. 9-Carboxy-6-methyl-3,7-dioxononanoyl-CoA + CoA <=> 7-Carboxy-4-methyl-5-oxoheptanoyl-CoA + Acetyl-CoA (R13483, EC 2.3.1.16). Catalysed by acetyl-CoA acyltransferase: B0D95_03985.
  Guanidine <=> Carboxyguanidine. ATP + Guanidine + HCO3- <=> ADP + Orthophosphate + Carboxyguanidine (R13626, EC 6.3.4.26). Catalysed by urea/guanidine carboxylase: B0D95_00670, B0D95_10495.
  Carboxyguanidine <=> Urea-1-carboxylate. Carboxyguanidine + H2O <=> Urea-1-carboxylate + Ammonia (R13628, EC 3.5.1.140). Catalysed by carboxyguanidine deiminase: B0D95_10485; carboxyguanidine deiminase: B0D95_10490.

## Other genes on the map
  B0D95_13010: 5-dehydro-4-deoxy-D-glucuronate isomerase [K01815; EC 5.3.1.17]
  B0D95_02125: cupin [K26933; EC 4.2.99.25]

## Modules complete in this genome
  Ectoine biosynthesis, aspartate => ectoine (M00033)
  Pentose phosphate pathway, oxidative phase, glucose-6P => ribulose-5P (M00006)
  Pentose phosphate pathway, non-oxidative phase, fructose-6P => ribose-5P (M00007)
  Entner-Doudoroff pathway, glucose-6P => glyceraldehyde-3P + pyruvate (M00008)
  Assimilatory sulfate reduction, sulfate => H2S (M00176)
  CAM (Crassulacean acid metabolism), dark (M00168)
